One subsystem of Path2Models BMID000000142349, a genome-scale metabolic model of Eubacterium siraeum 70/3: 4 reactions and 5 genes.
The model assigns no subsystems; reactions are grouped by the KEGG pathway of their KEGG reaction, so a group may be only a fragment of its pathway. Arrows are two-way because the pipeline did not curate directions.

- CoA + acetyl phosphate(2-) <=> acetyl-CoA(4-) + phosphate in the intracellular. acetyl-CoA:phosphate acetyltransferase (EC 2.3.1.8), encoded by EUS_02380. KEGG R00230.
- acetyl phosphate(2-) + ADP <=> acetate + ATP in the intracellular. ATP:acetate phosphotransferase (EC 2.7.2.1, 2.7.2.15), encoded by EUS_23320. KEGG R00315.
- 2-oxoglutarate + taurine <=> sulfoacetaldehyde + L-glutamate in the intracellular. taurine:2-oxoglutarate aminotransferase (EC 2.6.1.55), encoded by EUS_26180. KEGG R01684.
- H2O + NAD(+) + L-glutamate <=> H(+) + NADH(2-) + NH4(+) + 2-oxoglutarate in the intracellular. L-glutamate:NAD+ oxidoreductase (deaminating) (EC 1.4.1.2, 1.4.1.3, 1.4.1.4), encoded by EUS_06500 or EUS_20630. KEGG R00243.

Subsystem: Taurine and hypotaurine metabolism